Vitamin A metabolism in Escherichia coli E1167
Subsystem of AGORA2 Escherichia coli E1167, a genome-scale metabolic model of Escherichia coli E1167, version 2.01. It holds 6 reactions and 11 genes.

1. Retinol Dehydrogenase (All-Trans) (RDH1), EC 1.1.1.1, 1.1.1.105
   NAD+ + All-trans-Retinol ⇌ H+ + NADH + All-trans-Retinal  (cytosol)
   Genes: WP_000737339.1 or ERBG_RS07835 or ERBG_RS09815 or ERBG_RS19400 or ERBG_RS15365 or WP_032193129.1 or ERBG_RS05855

2. Retinal Dehydrogenase (RADH), EC 1.2.1.36
   H2O + NAD+ + All-trans-Retinal → 2 H+ + NADH + all-trans-retinoate  (cytosol)
   Genes: ERBG_RS10660

3. Retinol Isomerase (11-Cis) (RETI1), EC 5.2.1.7
   All-trans-Retinol ⇌ 11-cis-retinol  (cytosol)
   Genes: WP_001216325.1

4. Long-Chain-Alcohol O-Fatty-Acyltransferase (HMR_6671), EC 2.3.1.75, 2.3.1.76, 2.3.1.135
   Palmitoyl-CoA (n-C16:0CoA) + 11-cis-retinol ⇌ 11-Cis-Retinyl-Palmitate + CoA  (cytosol)
   Genes: WP_000086722.1 or ERBG_RS12285

5. Acyl-CoA:retinol O-acyltransferase (RTNLAT)
   Acyl coenzyme A + All-trans-Retinol ⇌ Retinyl Ester + CoA + H+  (cytosol)
   Genes: ERBG_RS12285 or WP_000086722.1

6. retinal:NAD+ oxidoreductase (RTNLOR)
   9-cis-Retinal + H2O + NAD+ ⇌ 9-cis-retinoate + 2 H+ + NADH  (cytosol)
   Genes: ERBG_RS10660